Organism: Rattus norvegicus
Category: Metabolic

Summary
A triglyceride (TG, triacylglycerol, TAG, or triacylglyceride) is an ester derived from glycerol and three fatty acids. Triglycerides are the main constituents of body fat in humans and other animals, as well as vegetable fat. They are also present in the blood to enable the bidirectional transference of adipose fat and blood glucose from the liver, and are a major component of human skin oils (Wikipedia). De novo biosynthesis of triglycerides is also known as the phosphatidic acid pathway, and it is mainly associated with the liver and adipose tissue. All membrane-localized enzymes are coloured dark green in the image. First, dihydroxyacetone phosphate (or glycerone phosphate) from glycolysis is used by the cytosolic enzyme glycerol-3-phosphate dehydrogenase [NAD(+)] to synthesize sn-glycerol 3-phosphate. Second, the mitochondrial outer membrane enzyme glycerol-3-phosphate acyltransferase esterifies an acyl-group to the sn-1 position of sn-glycerol 3-phosphate to form 1-acyl-sn-glycerol 3-phosphate (lysophosphatidic acid or LPA). The next three steps are localized to the endoplasmic reticulum membrane. The enzyme 1-acyl-sn-glycerol-3-phosphate acyltransferase converts LPA into phosphatidic acid (1,2-diacyl-sn-glycerol 3-phosphate) by esterifying an acyl-group to the sn-2 position of the glycerol backbone. Next, magnesium-dependent phosphatidate phosphatase catalyzes the conversion of phosphatidic acid into diacylglycerol. Last, the enzyme diacylglycerol O-acyltransferase synthesizes triacylglycerol from diacylglycerol and a fatty acyl-CoA.

Proteins
Glycerol-3-phosphate dehydrogenase [NAD(+)] (Gpd1l, D3ZAP9); Glycerol-3-phosphate acyltransferase 2, mitochondrial (Gpat2, D3ZI76); 1-acylglycerol-3-phosphate O-acyltransferase 1; Lipin 2; Diacylglycerol O-acyltransferase 1 (Dgat1, Q9ERM3)

Metabolites
Coenzyme A; DG(18:4(6Z,9Z,12Z,15Z)/20:4(8Z,11Z,14Z,17Z)/0:0); Dihydroxyacetone phosphate; Eicosatetraenoyl-CoA; Glycerol 3-phosphate; Hydrogen Ion; LPA(18:4(6Z,9Z,12Z,15Z)/0:0); NAD; NADH; Nervonoyl-CoA; PA(18:4(6Z,9Z,12Z,15Z)/20:4(8Z,11Z,14Z,17Z)); Phosphate; Stearidonoyl-CoA; TG(18:4(6Z,9Z,12Z,15Z)/20:4(8Z,11Z,14Z,17Z)/24:1(15Z)); Water

Steps
1. NADH + Dihydroxyacetone phosphate + Hydrogen Ion => NAD + Glycerol 3-phosphate; catalyst: Glycerol-3-phosphate dehydrogenase [NAD(+)], cytoplasmic (Gpd1l)
2. Glycerol 3-phosphate + Stearidonoyl-CoA => Coenzyme A + LPA(18:4(6Z,9Z,12Z,15Z)/0:0); catalyst: Glycerol-3-phosphate acyltransferase 2, mitochondrial (Gpat2)
3. Transport: LPA(18:4(6Z,9Z,12Z,15Z)/0:0) [Mitochondrial Outer Membrane] => LPA(18:4(6Z,9Z,12Z,15Z)/0:0) [Endoplasmic Reticulum Membrane]
4. LPA(18:4(6Z,9Z,12Z,15Z)/0:0) + Eicosatetraenoyl-CoA => Coenzyme A + PA(18:4(6Z,9Z,12Z,15Z)/20:4(8Z,11Z,14Z,17Z)); catalyst: 1-acylglycerol-3-phosphate O-acyltransferase 1
5. PA(18:4(6Z,9Z,12Z,15Z)/20:4(8Z,11Z,14Z,17Z)) + Water => DG(18:4(6Z,9Z,12Z,15Z)/20:4(8Z,11Z,14Z,17Z)/0:0) + Phosphate; catalyst: Lipin 2
6. Nervonoyl-CoA + DG(18:4(6Z,9Z,12Z,15Z)/20:4(8Z,11Z,14Z,17Z)/0:0) => Coenzyme A + TG(18:4(6Z,9Z,12Z,15Z)/20:4(8Z,11Z,14Z,17Z)/24:1(15Z)); catalyst: Diacylglycerol O-acyltransferase (Dgat1)

Linked pathways
Glycolysis via Dihydroxyacetone phosphate

Pathway: De Novo Triacylglycerol Biosynthesis TG(18:4(6Z,9Z,12Z,15Z)/20:4(8Z,11Z,14Z,17Z)/24:1(15Z)) (SMP0091400, PW092420)